105841.48 (emmamglass/ProbioticsAndWomensHealth): Phenylalanine, tyrosine and tryptophan biosynthesis
Organism: Anaerostipes caccae
22 reactions and 33 genes.
The model file names no subsystems; reactions are grouped by the subsystem or pathway that their identifiers have in BiGG, VMH, KEGG or MetaCyc, so a group may be only a fragment of its pathway.
The model names genes by KEGG entries, such as acac:EYQ97_12680. These are probably homologs, not this organism's own genes.

- H2O + Phosphoenolpyruvate + D-Erythrose4-phosphate => DAHP + Phosphate in the cytosol. Dahpsyn-Rxn.N (EC 2.5.1.54, 4.1.2.15), encoded by acac:EYQ97_12680 or acac:EYQ97_15280.
- DAHP => Phosphate + 5-Dehydroquinate in the cytosol. 3-Dehydroquinate-Synthase-Rxn.D (EC 4.2.3.4), encoded by acac:EYQ97_06575.
- Quinate + NADP <=> 5-Dehydroquinate + NADPH + H+ in the cytosol. L-quinate:NADP+ 3-oxidoreductase (EC 1.1.1.282), encoded by acac:EYQ97_09810 or acac:EYQ97_09780 or acac:EYQ97_10450.
- Quinate + NAD <=> 5-Dehydroquinate + NADH + H+ in the cytosol. L-Quinate:Nad+ 3-Oxidoreductase (EC 1.1.1.24, 1.1.1.282), encoded by acac:EYQ97_09810 or acac:EYQ97_09780 or acac:EYQ97_10450.
- 5-Dehydroquinate <=> H2O + 3-Dehydroshikimate in the cytosol. 3-DEHYDROQUINATE-DEHYDRATASE-RXN (EC 4.2.1.10), encoded by acac:EYQ97_09800 or acac:EYQ97_09745.
- Shikimate + NAD <=> 3-Dehydroshikimate + NADH + H+ in the cytosol. shikimate:NAD+ 3-oxidoreductase (EC 1.1.1.-, 1.1.1.282), encoded by acac:EYQ97_09810 or acac:EYQ97_09780 or acac:EYQ97_10450.
- NADP + Shikimate <=> NADPH + H+ + 3-Dehydroshikimate in the cytosol. Shikimate 5-Dehydrogenase (EC 1.1.1.25, 1.1.1.282), encoded by acac:EYQ97_09810 or acac:EYQ97_09780 or acac:EYQ97_10450.
- Oxaloacetate + Pretyrosine <=> Prephenate + L-Aspartate in the cytosol. L-arogenate:2-oxoglutarate aminotransferase (EC 2.6.1.57, 2.6.1.78), encoded by mdv:C5Q96_00430.
- H+ + Prephenate => H2O + CO2 + Phenylpyruvate in the cytosol. Prephenate Dehydratase (EC 4.2.1.51, 4.2.1.91), encoded by bbay:A4V04_08065 or sers:SERRSCBI_21325 or chri:DK842_08230 or bgz:XH91_17795 or acac:EYQ97_13130 or kll:BJF97_22500 or alq:C7Y71_000395.
- NAD + Prephenate => NADH + CO2 + p-hydroxyphenylpyruvate in the cytosol. Prephenate Dehydrogenase (EC 1.3.1.12), encoded by acac:EYQ97_11605.
- H+ + Pretyrosine => H2O + CO2 + L-Phenylalanine in the cytosol. L-Arogenate hydro-lyase (decarboxylating) (EC 4.2.1.51, 4.2.1.91), encoded by bbay:A4V04_08065 or sers:SERRSCBI_21325 or chri:DK842_08230 or bgz:XH91_17795 or acac:EYQ97_13130 or kll:BJF97_22500 or alq:C7Y71_000395.
- ATP + Shikimate <=> ADP + H+ + 3-phosphoshikimate in the cytosol. ATP:shikimate 3-phosphotransferase (EC 2.7.1.71), encoded by acac:EYQ97_01265 or acac:EYQ97_09705.
- 3-phosphoshikimate + Phosphoenolpyruvate => 5-O--1-Carboxyvinyl-3-phosphoshikimate + Phosphate in the cytosol. 3-Phosphoshikimate 1-Carboxyvinyltransferase (EC 2.5.1.19), encoded by acac:EYQ97_11600.
- 5-O--1-Carboxyvinyl-3-phosphoshikimate => Phosphate + Chorismate in the cytosol. Chorismate Synthase (EC 4.2.3.5), encoded by acac:EYQ97_12595.
- Chorismate => Prephenate in the cytosol. Chorismate Mutase (EC 5.4.99.5), encoded by acac:EYQ97_02005 or acac:EYQ97_13130.
- L-Glutamine + Chorismate => Pyruvate + L-Glutamate + H+ + Anthranilate in the cytosol. ANS (EC 4.1.3.27), encoded by acac:EYQ97_04145 or acac:EYQ97_04150.
- Anthranilate + PRPP => N-5-phosphoribosyl-anthranilate + PPi + H+ in the cytosol. ANPRT (EC 2.4.2.18), encoded by daa:AKL17_1428 or acac:EYQ97_04150.
- N-5-phosphoribosyl-anthranilate <=> 1-(2-carboxyphenylamino)-1-deoxyribulose 5-phosphate in the cytosol. Pra Isomerase (EC 5.3.1.24), encoded by acac:EYQ97_04160 or acac:EYQ97_09240.
- 1-(2-carboxyphenylamino)-1-deoxyribulose 5-phosphate + H+ => H2O + CO2 + Indoleglycerol phosphate in the cytosol. 1-(2-Carboxyphenylamino)-1-deoxy-D-ribulose-5-phosphate (EC 4.1.1.48), encoded by acac:EYQ97_04155 or dey:HYN24_12705.
- Indoleglycerol phosphate <=> indol + Glyceraldehyde3-phosphate in the cytosol. (1S,2R)-1-C-(Indol-3-Yl)Glycerol 3-Phosphate D-Glyceraldehyde-3-Phosphate-Lyase (EC 4.1.2.8, 4.2.1.20), encoded by acac:EYQ97_09270 or acac:EYQ97_04170 or acac:EYQ97_04165 or acac:EYQ97_01175.
- L-Serine + indol => L-Tryptophan + H2O in the cytosol. L-Serine hydro-lyase (adding indoleglycerol-phosphate) (EC 4.2.1.122, 4.2.1.20), encoded by acac:EYQ97_09270 or acac:EYQ97_04170 or acac:EYQ97_04165 or acac:EYQ97_01175.
- NH3 + Chorismate => H2O + Pyruvate + H+ + Anthranilate in the cytosol. Chorismate Pyruvate-Lyase (Amino-Accepting; Anthranilate-Forming) (EC 4.1.3.27), encoded by acac:EYQ97_04145 or acac:EYQ97_04150.

Genes: acac:EYQ97_12680, acac:EYQ97_15280, mdv:C5Q96_00430, acac:EYQ97_09270, acac:EYQ97_04170, acac:EYQ97_04165, acac:EYQ97_01175, acac:EYQ97_09810, acac:EYQ97_09780, acac:EYQ97_10450, acac:EYQ97_04155, dey:HYN24_12705, acac:EYQ97_11600, acac:EYQ97_02005, acac:EYQ97_13130, acac:EYQ97_09800, acac:EYQ97_09745, bbay:A4V04_08065, sers:SERRSCBI_21325, chri:DK842_08230, bgz:XH91_17795, kll:BJF97_22500, alq:C7Y71_000395, daa:AKL17_1428, acac:EYQ97_04150, acac:EYQ97_04160, acac:EYQ97_09240, acac:EYQ97_01265, acac:EYQ97_09705, acac:EYQ97_11605, acac:EYQ97_04145, acac:EYQ97_12595, acac:EYQ97_06575